tetrapyrrole biosynthesis II (from glycine) in Nostoc punctiforme
Subsystem of Nostoc-punctiforme (paromita98/RECONSTRUCTION-OF-GENOME-SCALE-METABOLIC-MODEL), a genome-scale metabolic model of Nostoc punctiforme. It holds 3 reactions and 3 genes.

1. 5-aminolevulinate hydro-lyase (adding 5-aminolevulinate and cyclizing; porphobilinogen-forming), EC 4.2.1.24
   2 5-Aminolevulinate => 2 H2O + H+ + Porphobilinogen  (cytosol)
   Genes: NC_010628_1_4860095_4861003
   KEGG R00036; MetaNetX MNXR103095

2. porphobilinogen:(4-[2-carboxyethyl]-3-[carboxymethyl]pyrrol-2-yl)methyltransferase (hydrolysing), EC 2.5.1.61, 4.3.1.8
   H2O + 4 Porphobilinogen => 4 NH3 + Hydroxymethylbilane  (cytosol)
   Genes: NC_010628_1_4794123_4795037
   KEGG R00084; MetaNetX MNXR100658

3. Hydroxymethylbilane hydro-lyase(cyclizing), EC 4.2.1.75
   Hydroxymethylbilane <=> H2O + UroporphyrinogenIII  (cytosol)
   Genes: NC_010628_1_2293470_2292691
   KEGG R03165; MetaNetX MNXR105139